L_lactis_3A (DriesClose/Validation-PaRMMoSaHN): PWY-8440
Organism: an organism or community that the file does not name
15 reactions and 3 genes.

- Phosphate + Adenosine ⇌ Adenine + Ribose 1-phosphate in the cytosol. Adenosine:phosphate alpha-D-ribosyltransferase (EC 2.4.2.1), encoded by EABAIN_05330.
- Phosphate + Deoxyadenosine ⇌ Adenine + deoxyribose-1-phosphate in the cytosol. Deoxyadenosine:orthophosphate ribosyltransferase (EC 2.4.2.1), encoded by EABAIN_05330.
- Phosphate + Deoxyguanosine ⇌ Guanine + deoxyribose-1-phosphate in the cytosol. Deoxyguanosine:orthophosphate ribosyltransferase (EC 2.4.2.2, 2.4.2.4), encoded by EABAIN_05330 or EABAIN_07435.
- Phosphate + Guanosine ⇌ Ribose 1-phosphate + Guanine in the cytosol. guanosine:phosphate alpha-D-ribosyltransferase (EC 2.4.2.1), encoded by EABAIN_05330.
- Phosphate + Inosine ⇌ Ribose 1-phosphate + HYXN in the cytosol. inosine:phosphate alpha-D-ribosyltransferase (EC 2.4.2.1), encoded by EABAIN_05330.
- Phosphate + Deoxyinosine ⇌ HYXN + deoxyribose-1-phosphate in the cytosol. Deoxyinosine:orthophosphate ribosyltransferase (EC 2.4.2.2, 2.4.2.4), encoded by EABAIN_05330 or EABAIN_07435.
- Phosphate + Deoxyuridine ⇌ Uracil + deoxyribose-1-phosphate in the cytosol. deoxyuridine:orthophosphate 2-deoxy-D-ribosyltransferase (EC 2.4.2.2, 2.4.2.4), encoded by EABAIN_05330 or EABAIN_07435.
- Phosphate + Nebularine ⇌ Ribose 1-phosphate + Purine in the cytosol. purine-nucleoside:phosphate ribosyltransferase (EC 2.4.2.1), encoded by EABAIN_05330.
- NAD + 1,2-Ethanediol ⇌ H+ + NADH + Glycolaldehyde in the cytosol. 1,2-Ethanediol:NAD+ oxidoreductase (EC 1.1.1.77), encoded by EABAIN_11850.
- NAD + 1,2-Propanediol ⇌ H+ + NADH + L-Lactaldehyde in the cytosol. Propane-1,2-diol:NAD+ oxidoreductase (EC 1.1.1.77), encoded by EABAIN_11850.
- NAD + (2S)-propane-1,2-diol ⇌ H+ + NADH + L-Lactaldehyde in the cytosol. (S)-Propane-1,2-diol:NAD+ oxidoreductase (EC 1.1.1.77), encoded by EABAIN_11850.
- Phosphate + N-Ribosylnicotinamide → H+ + Ribose 1-phosphate + Nicotinamide in the cytosol. N-Ribosylnicotinamide:orthophosphate ribosyltransferase (EC 2.4.2.1), encoded by EABAIN_05330.
- Phosphate + Nicotinate D-ribonucleoside → H+ + Ribose 1-phosphate + Niacin in the cytosol. Nicotinate D-ribonucleoside:orthophosphate ribosyltransferase (EC 2.4.2.1), encoded by EABAIN_05330.
- Phosphate + Xanthosine → Ribose 1-phosphate + XAN in the cytosol. Xanthosine:orthophosphate ribosyltransferase (EC 2.4.2.1), encoded by EABAIN_05330.
- NAD + (R)-1,2-Propanediol ⇌ H+ + NADH + D-Lactaldehyde in the cytosol. (R)-Propane-1,2-diol:NAD+ oxidoreductase (EC 1.1.1.77), encoded by EABAIN_11850.

Genes: EABAIN_05330, EABAIN_11850, EABAIN_07435